A KEGG organism pathway
Organism: Wolbachia endosymbiont of Howardula sp. HA_SPA (Prokaryotes > Bacteria > Alphaproteobacteria > Wolbachia)
Genes are placed on KEGG's reference pathway by orthology. The organism may not use every step.
Only part of this genome's gene assignments is listed here.

Reaction sequence 1 (genes listed for only part of it):
1) L-Glutamate <=> L-Glutamyl-tRNA(Glu). tRNA(Glu) + L-Glutamate + ATP <=> L-Glutamyl-tRNA(Glu) + Diphosphate + AMP (R05578, EC 6.1.1.17). Catalysed by glutamyl-tRNA synthetase: gltX (MC061_01510), gltX (MC061_01725).
2) L-Glutamyl-tRNA(Glu) <=> (S)-4-Amino-5-oxopentanoate. Reaction R04109.
3) (S)-4-Amino-5-oxopentanoate <=> 5-Aminolevulinate. Reaction R02272.
4) 5-Aminolevulinate <=> Porphobilinogen. 2 5-Aminolevulinate <=> Porphobilinogen + 2 H2O (R00036, EC 4.2.1.24). Catalysed by porphobilinogen synthase: hemB (MC061_01970).
5) Porphobilinogen <=> Hydroxymethylbilane. 4 Porphobilinogen + H2O <=> Hydroxymethylbilane + 4 Ammonia (R00084, EC 2.5.1.61). Catalysed by hydroxymethylbilane synthase: hemC (MC061_02250).
6) Hydroxymethylbilane <=> Uroporphyrinogen III. Reaction R03165.
7) Uroporphyrinogen III <=> Coproporphyrinogen III. Uroporphyrinogen III <=> Coproporphyrinogen III + 4 CO2 (R03197, EC 4.1.1.37). Catalysed by uroporphyrinogen decarboxylase: hemE (MC061_00250).
8) Coproporphyrinogen III <=> Protoporphyrinogen IX. Coproporphyrinogen III + Oxygen <=> Protoporphyrinogen IX + 2 CO2 + 2 H2O (R03220, EC 1.3.3.3). Catalysed by coproporphyrinogen III oxidase: hemF (MC061_00835).
9) Protoporphyrinogen IX => Protoporphyrin. Protoporphyrinogen IX + 3 Acceptor <=> Protoporphyrin + 3 Reduced acceptor (R12605, EC 1.3.99.-). Catalysed by protoporphyrinogen IX oxidase: hemJ (MC061_02040).
10) Protoporphyrin <=> Heme. Protoporphyrin + Fe2+ <=> Heme + 2 H+ (R00310, EC 4.98.1.1). Catalysed by protoporphyrin/coproporphyrin ferrochelatase: hemH (MC061_00750).

Reaction sequence 2 (genes listed for only part of it):
1) D-Glyceraldehyde 3-phosphate + Pyruvate <=> 1-Deoxy-D-xylulose 5-phosphate. Reaction R05636.
2) 1-Deoxy-D-xylulose 5-phosphate <=> 2-C-Methyl-D-erythritol 4-phosphate. 2-C-Methyl-D-erythritol 4-phosphate + NADP+ <=> 1-Deoxy-D-xylulose 5-phosphate + NADPH + H+ (R05688, EC 1.1.1.267). Catalysed by 1-deoxy-D-xylulose-5-phosphate reductoisomerase: dxr (MC061_02090).
3) 2-C-Methyl-D-erythritol 4-phosphate <=> 4-(Cytidine 5'-diphospho)-2-C-methyl-D-erythritol. 2-C-Methyl-D-erythritol 4-phosphate + CTP <=> 4-(Cytidine 5'-diphospho)-2-C-methyl-D-erythritol + Diphosphate (R05633, EC 2.7.7.60). Catalysed by 2-C-methyl-D-erythritol 4-phosphate cytidylyltransferase / 2-C-methyl-D-erythritol 2,4-cyclodiphosphate synthase: ispF (MC061_00635).
4) 4-(Cytidine 5'-diphospho)-2-C-methyl-D-erythritol <=> 2-Phospho-4-(cytidine 5'-diphospho)-2-C-methyl-D-erythritol. Reaction R05634.
5) 2-Phospho-4-(cytidine 5'-diphospho)-2-C-methyl-D-erythritol <=> 2-C-Methyl-D-erythritol 2,4-cyclodiphosphate. 2-Phospho-4-(cytidine 5'-diphospho)-2-C-methyl-D-erythritol <=> 2-C-Methyl-D-erythritol 2,4-cyclodiphosphate + CMP (R05637, EC 4.6.1.12). Catalysed by 2-C-methyl-D-erythritol 4-phosphate cytidylyltransferase / 2-C-methyl-D-erythritol 2,4-cyclodiphosphate synthase: ispF.
6) 2-C-Methyl-D-erythritol 2,4-cyclodiphosphate <=> 1-Hydroxy-2-methyl-2-butenyl 4-diphosphate. 2-C-Methyl-D-erythritol 2,4-cyclodiphosphate + 2 Reduced ferredoxin <=> 1-Hydroxy-2-methyl-2-butenyl 4-diphosphate + H2O + 2 Oxidized ferredoxin (R08689, EC 1.17.7.1). Catalysed by (E)-4-hydroxy-3-methylbut-2-enyl-diphosphate synthase: ispG (MC061_02260). Alternatively: 1-Hydroxy-2-methyl-2-butenyl 4-diphosphate + H2O + Oxidized flavodoxin <=> 2-C-Methyl-D-erythritol 2,4-cyclodiphosphate + Reduced flavodoxin (R10859, EC 1.17.7.3). Catalysed by (E)-4-hydroxy-3-methylbut-2-enyl-diphosphate synthase: ispG.
7) 1-Hydroxy-2-methyl-2-butenyl 4-diphosphate <=> Isopentenyl diphosphate. 1-Hydroxy-2-methyl-2-butenyl 4-diphosphate + 2 Reduced ferredoxin + 2 H+ <=> Isopentenyl diphosphate + 2 Oxidized ferredoxin + H2O (R05884, EC 1.17.7.4). Catalysed by 4-hydroxy-3-methylbut-2-en-1-yl diphosphate reductase: ispH (MC061_02280).
8) Isopentenyl diphosphate <=> Dimethylallyl diphosphate. Reaction R01123.

Further reactions:
- 2-Phosphoglycolate <=> Glycolate. 2-Phosphoglycolate + H2O <=> Glycolate + Orthophosphate (R01334, EC 3.1.3.18). Catalysed by phosphoglycolate phosphatase: MC061_00575.
- Glycine <=> L-Serine. 5,10-Methylenetetrahydrofolate + Glycine + H2O <=> Tetrahydrofolate + L-Serine (R00945, EC 2.1.2.1). Catalysed by glycine hydroxymethyltransferase: MC061_00265.
- Glycine <=> Ammonia. Glycine + Tetrahydrofolate + NAD+ <=> 5,10-Methylenetetrahydrofolate + Ammonia + CO2 + NADH + H+ (R01221, EC 1.4.1.27). Catalysed by dihydrolipoyl dehydrogenase: lpdA (MC061_01135), lpdA (MC061_01145).
- D-Ribulose 5-phosphate <=> L-3,4-Dihydroxybutan-2-one 4-phosphate. D-Ribulose 5-phosphate <=> L-3,4-Dihydroxybutan-2-one 4-phosphate + Formate (R07281, EC 4.1.99.12). Catalysed by 3,4-dihydroxy 2-butanone 4-phosphate synthase: ribB (MC061_02490).
- Demethylmenaquinol <=> Menaquinol. Demethylmenaquinol + S-Adenosyl-L-methionine <=> Menaquinol + S-Adenosyl-L-homocysteine (R09736, EC 2.1.1.163). Catalysed by demethylmenaquinone methyltransferase / 2-methoxy-6-polyprenyl-1,4-benzoquinol methylase: ubiE (MC061_02065).
- 2-Polyprenyl-6-hydroxyphenol <=> 2-Polyprenyl-6-methoxyphenol. 2-Polyprenyl-6-hydroxyphenol + S-Adenosyl-L-methionine <=> 2-Polyprenyl-6-methoxyphenol + S-Adenosyl-L-homocysteine (R08769, EC 2.1.1.222). Catalysed by 2-polyprenyl-6-hydroxyphenyl methylase / 3-demethylubiquinone-9 3-methyltransferase: ubiG (MC061_00130).
- 2-Polyprenyl-6-methoxyphenol <=> 2-Methoxy-6-all-trans-polyprenyl-1,4-benzoquinol. 2-Polyprenyl-6-methoxyphenol + Oxygen <=> 2-Methoxy-6-all-trans-polyprenyl-1,4-benzoquinol + H2O (R12658, EC 1.14.13.-). Catalysed by 2-octaprenyl-6-methoxyphenol hydroxylase: ubiH (MC061_02200).
- 2-Methoxy-6-all-trans-polyprenyl-1,4-benzoquinol <=> 5-Methoxy-2-methyl-3-(all-trans-polyprenyl)benzene-1,4-diol. S-Adenosyl-L-methionine + 2-Methoxy-6-all-trans-polyprenyl-1,4-benzoquinol <=> S-Adenosyl-L-homocysteine + 5-Methoxy-2-methyl-3-(all-trans-polyprenyl)benzene-1,4-diol (R09737, EC 2.1.1.201). Catalysed by demethylmenaquinone methyltransferase / 2-methoxy-6-polyprenyl-1,4-benzoquinol methylase: ubiE.
- 3-Demethylubiquinol <=> Ubiquinol. S-Adenosyl-L-methionine + 3-Demethylubiquinol <=> S-Adenosyl-L-homocysteine + Ubiquinol (R12657, EC 2.1.1.64). Catalysed by 2-polyprenyl-6-hydroxyphenyl methylase / 3-demethylubiquinone-9 3-methyltransferase: ubiG.
- Glycine <=> 5-Aminolevulinate. Succinyl-CoA + Glycine <=> 5-Aminolevulinate + CoA + CO2 (R00830, EC 2.3.1.37). Catalysed by 5-aminolevulinate synthase: hemA (MC061_00665).
- Anthraniloyl-CoA <=> 2-Methylquinolin-4-ol. Anthraniloyl-CoA + 2 Malonyl-CoA <=> 2-Methylquinolin-4-ol + 3 CO2 + 3 CoA (R12049, EC 2.3.1.-). Catalysed by acyl carrier protein: acpP (MC061_00940).
- L-Methionine <=> S-Adenosyl-L-methionine. Orthophosphate + Diphosphate + S-Adenosyl-L-methionine <=> ATP + L-Methionine + H2O (R00177, EC 2.5.1.6). Catalysed by S-adenosylmethionine synthetase: metK (MC061_00085).
- (S)-Malate <=> Oxaloacetate. (S)-Malate + NAD+ <=> Oxaloacetate + NADH + H+ (R00342, EC 1.1.1.37). Catalysed by malate dehydrogenase: mdh (MC061_00910).
- L-Glutamine <=> Carbamoyl phosphate. 2 ATP + L-Glutamine + HCO3- + H2O <=> 2 ADP + Orthophosphate + L-Glutamate + Carbamoyl phosphate (R00575, EC 6.3.5.5). Catalysed by carbamoyl-phosphate synthase large subunit: carB (MC061_00800); carbamoyl-phosphate synthase small subunit: carA (MC061_00020).
- L-Glutamate + L-Cysteine => gamma-L-Glutamyl-L-cysteine. ATP + L-Glutamate + L-Cysteine <=> ADP + Orthophosphate + gamma-L-Glutamyl-L-cysteine (R00894, EC 6.3.2.2). Catalysed by glutamate---cysteine ligase: gshA (MC061_00745).
- Acyl-carrier protein + Malonyl-CoA <=> Malonyl-[acyl-carrier protein]. Malonyl-CoA + Acyl-carrier protein <=> CoA + Malonyl-[acyl-carrier protein] (R01626, EC 2.3.1.39). Catalysed by [acyl-carrier-protein] S-malonyltransferase: fabD (MC061_02435).
- Malonyl-CoA <=> Dodecanoyl-[acyl-carrier protein]. Malonyl-CoA + Acetyl-CoA <=> Dodecanoyl-[acyl-carrier protein] (R11671). Catalysed by 3-oxoacyl-[acyl-carrier protein] reductase: fabG (MC061_02485); [acyl-carrier-protein] S-malonyltransferase: fabD.
- Pyruvate <=> Acetyl-CoA. Pyruvate + CoA + NAD+ <=> Acetyl-CoA + CO2 + NADH + H+ (R00209, EC 1.2.1.104). Catalysed by pyruvate dehydrogenase E1 component subunit alpha: pdhA (MC061_02045); dihydrolipoyl dehydrogenase: lpdA.
- Dimethylallyl diphosphate <=> tRNA containing 6-isopentenyladenosine. Dimethylallyl diphosphate + tRNA adenine <=> Diphosphate + tRNA containing 6-isopentenyladenosine (R01122, EC 2.5.1.75). Catalysed by tRNA dimethylallyltransferase: miaA (MC061_01760).
- Dimethylallyl diphosphate <=> 1-Hydroxy-2-methyl-2-butenyl 4-diphosphate. Dimethylallyl diphosphate + 2 Oxidized ferredoxin + H2O <=> 1-Hydroxy-2-methyl-2-butenyl 4-diphosphate + 2 Reduced ferredoxin + 2 H+ (R08210, EC 1.17.7.4). Catalysed by 4-hydroxy-3-methylbut-2-en-1-yl diphosphate reductase: ispH.
- 2-Oxoglutarate <=> Succinyl-CoA. 2-Oxoglutarate + CoA + NAD+ <=> Succinyl-CoA + CO2 + NADH + H+ (R08549, EC 1.2.1.105). Catalysed by dihydrolipoyl dehydrogenase: lpdA; 2-oxoglutarate dehydrogenase E2 component (dihydrolipoamide succinyltransferase): odhB (MC061_01690).
- N-Acetyl-L-glutamate <=> N-Acetyl-L-glutamate 5-phosphate. ATP + N-Acetyl-L-glutamate <=> ADP + N-Acetyl-L-glutamate 5-phosphate (R02649, EC 2.7.2.8). Catalysed by acetylglutamate kinase: argB (MC061_00445).
- Uroporphyrinogen I <=> Coproporphyrinogen I. Uroporphyrinogen I <=> Coproporphyrinogen I + 4 CO2 (R04972, EC 4.1.1.37). Catalysed by uroporphyrinogen decarboxylase: hemE.
- 2-Phospho-D-glycerate <=> Phosphoenolpyruvate. 2-Phospho-D-glycerate <=> Phosphoenolpyruvate + H2O (R00658, EC 4.2.1.11). Catalysed by enolase 1/2/3: eno (MC061_00200).
- 2-Phospho-D-glycerate <=> 3-Phospho-D-glycerate (R01518, EC 5.4.2.12). Catalysed by 2,3-bisphosphoglycerate-independent phosphoglycerate mutase: gpmI (MC061_02430).
- Ammonia <=> L-Glutamine. L-Glutamine + H2O <=> L-Glutamate + Ammonia (R00256, EC 6.3.5.5). Catalysed by carbamoyl-phosphate synthase large subunit: carB; carbamoyl-phosphate synthase small subunit: carA.
- L-Proline <=> (S)-1-Pyrroline-5-carboxylate. L-Proline + Quinone <=> (S)-1-Pyrroline-5-carboxylate + Hydroquinone (R01253, EC 1.5.5.2). Catalysed by RHH-type transcriptional regulator, proline utilization regulon repressor / proline dehydrogenase / delta 1-pyrroline-5-carboxylate dehydrogenase: putA (MC061_02150).
- ADP <=> ATP. ATP + NDP <=> ADP + Nucleoside triphosphate (R00331, EC 2.7.4.6). Catalysed by nucleoside-diphosphate kinase: ndk (MC061_00755).
- sn-Glycerol 3-phosphate <=> 1-Acyl-sn-glycerol 3-phosphate. Acyl phosphate + sn-Glycerol 3-phosphate <=> 1-Acyl-sn-glycerol 3-phosphate + Orthophosphate (R12241, EC 2.3.1.275). Catalysed by acyl phosphate:glycerol-3-phosphate acyltransferase: plsY (MC061_00990).
- D-Ribulose 5-phosphate <=> D-Xylulose 5-phosphate (R01529, EC 5.1.3.1). Catalysed by ribulose-phosphate 3-epimerase: rpe (MC061_00880).
- 2-Polyprenyl-6-methoxyphenol <=> 2-Polyprenyl-6-methoxy-1,4-benzoquinone. 2-Polyprenyl-6-methoxyphenol + Oxygen <=> 2-Polyprenyl-6-methoxy-1,4-benzoquinone + H2O (R08773, EC 1.14.13.-). Catalysed by 2-octaprenyl-6-methoxyphenol hydroxylase: ubiH.
- 2-Polyprenyl-6-methoxy-1,4-benzoquinone <=> 2-Polyprenyl-3-methyl-6-methoxy-1,4-benzoquinone. 2-Polyprenyl-6-methoxy-1,4-benzoquinone + S-Adenosyl-L-methionine <=> 2-Polyprenyl-3-methyl-6-methoxy-1,4-benzoquinone + S-Adenosyl-L-homocysteine (R08774). Catalysed by demethylmenaquinone methyltransferase / 2-methoxy-6-polyprenyl-1,4-benzoquinol methylase: ubiE.
- D-Glyceraldehyde 3-phosphate + D-Fructose 6-phosphate <=> D-Erythrose 4-phosphate + D-Xylulose 5-phosphate. D-Fructose 6-phosphate + D-Glyceraldehyde 3-phosphate <=> D-Erythrose 4-phosphate + D-Xylulose 5-phosphate (R01067, EC 2.2.1.1). Catalysed by transketolase: tkt (MC061_02030).
- D-Glyceraldehyde 3-phosphate + Sedoheptulose 7-phosphate <=> D-Xylulose 5-phosphate + D-Ribose 5-phosphate. Sedoheptulose 7-phosphate + D-Glyceraldehyde 3-phosphate <=> D-Ribose 5-phosphate + D-Xylulose 5-phosphate (R01641, EC 2.2.1.1). Catalysed by transketolase: tkt.
- D-Ribose 5-phosphate <=> 5-Phospho-alpha-D-ribose 1-diphosphate. ATP + D-Ribose 5-phosphate <=> AMP + 5-Phospho-alpha-D-ribose 1-diphosphate (R01049, EC 2.7.6.1). Catalysed by ribose-phosphate pyrophosphokinase: MC061_00410.
- D-Fructose 6-phosphate <=> D-Fructose 1,6-bisphosphate. D-Fructose 1,6-bisphosphate + H2O <=> D-Fructose 6-phosphate + Orthophosphate (R00762, EC 3.1.3.11). Catalysed by fructose-1,6-bisphosphatase II: glpX (MC061_01295).
- 2-Oxoadipate <=> Glutaryl-CoA. 2-Oxoadipate + CoA + NAD+ <=> Glutaryl-CoA + CO2 + NADH + H+ (R01933, EC 1.2.1.-). Catalysed by dihydrolipoyl dehydrogenase: lpdA; 2-oxoglutarate dehydrogenase E2 component (dihydrolipoamide succinyltransferase): odhB.
- Propanoyl-CoA <=> (S)-Methylmalonyl-CoA. ATP + Propanoyl-CoA + HCO3- <=> ADP + Orthophosphate + (S)-Methylmalonyl-CoA (R01859, EC 6.4.1.3). Catalysed by propionyl-CoA carboxylase beta subunit: MC061_01875.
- (S)-Malate <=> Fumarate. (S)-Malate <=> Fumarate + H2O (R01082, EC 4.2.1.2). Catalysed by fumarate hydratase, class II: fumC (MC061_00405).
- Succinate <=> Succinyl-CoA. ATP + Succinate + CoA <=> ADP + Orthophosphate + Succinyl-CoA (R00405, EC 6.2.1.5). Catalysed by succinyl-CoA synthetase alpha subunit: sucD (MC061_01840); succinyl-CoA synthetase beta subunit: sucC (MC061_01845).
- Succinate <=> Fumarate. Quinone + Succinate <=> Hydroquinone + Fumarate (R02164, EC 1.3.5.1). Catalysed by succinate dehydrogenase flavoprotein subunit: sdhA (MC061_01485); succinate dehydrogenase iron-sulfur subunit: sdhB (MC061_01310); succinate dehydrogenase cytochrome b subunit: sdhC (MC061_02390); succinate dehydrogenase membrane anchor subunit: sdhD (MC061_02395).
- Fe-coproporphyrin III <=> Coproporphyrin III. Fe-coproporphyrin III + 2 H+ <=> Coproporphyrin III + Fe2+ (R11329, EC 4.99.1.9). Catalysed by protoporphyrin/coproporphyrin ferrochelatase: hemH.
- Aminofructose 6-phosphate <=> Iminoerythrose 4-phosphate. Aminofructose 6-phosphate + D-Ribose 5-phosphate <=> Iminoerythrose 4-phosphate + Sedoheptulose 7-phosphate (R06590, EC 2.2.1.1). Catalysed by transketolase: tkt.
- AMP <=> ADP. ATP + AMP <=> 2 ADP (R00127, EC 2.7.4.3). Catalysed by adenylate kinase: MC061_02530.
- IMP <=> 1-(5'-Phosphoribosyl)-5-formamido-4-imidazolecarboxamide. IMP + H2O <=> 1-(5'-Phosphoribosyl)-5-formamido-4-imidazolecarboxamide (R01127, EC 3.5.4.10). Catalysed by phosphoribosylaminoimidazolecarboxamide formyltransferase / IMP cyclohydrolase: purH (MC061_02420).
- IMP <=> Xanthosine 5'-phosphate. IMP + NAD+ + H2O <=> Xanthosine 5'-phosphate + NADH + H+ (R01130, EC 1.1.1.205). Catalysed by IMP dehydrogenase: guaB (MC061_02275).
- 5-Phosphoribosylamine <=> 5-Phospho-alpha-D-ribose 1-diphosphate. 5-Phosphoribosylamine + Diphosphate + L-Glutamate <=> L-Glutamine + 5-Phospho-alpha-D-ribose 1-diphosphate + H2O (R01072, EC 2.4.2.14). Catalysed by amidophosphoribosyltransferase: purF (MC061_00655).
- 5-Phosphoribosylamine <=> 5'-Phosphoribosylglycinamide. ATP + 5-Phosphoribosylamine + Glycine <=> ADP + Orthophosphate + 5'-Phosphoribosylglycinamide (R04144, EC 6.3.4.13). Catalysed by phosphoribosylamine---glycine ligase: purD (MC061_01230).
- 5'-Phosphoribosylglycinamide <=> 5'-Phosphoribosyl-N-formylglycinamide. 10-Formyltetrahydrofolate + 5'-Phosphoribosylglycinamide <=> Tetrahydrofolate + 5'-Phosphoribosyl-N-formylglycinamide (R04325, EC 2.1.2.2). Catalysed by phosphoribosylglycinamide formyltransferase 1: purN (MC061_01090).
- 2-(Formamido)-N1-(5'-phosphoribosyl)acetamidine <=> Aminoimidazole ribotide. ATP + 2-(Formamido)-N1-(5'-phosphoribosyl)acetamidine <=> ADP + Orthophosphate + Aminoimidazole ribotide (R04208, EC 6.3.3.1). Catalysed by phosphoribosylformylglycinamidine cyclo-ligase: purM (MC061_00245).
- 5-Carboxyamino-1-(5-phospho-D-ribosyl)imidazole <=> 1-(5-Phospho-D-ribosyl)-5-amino-4-imidazolecarboxylate (R07405, EC 5.4.99.18). Catalysed by 5-(carboxyamino)imidazole ribonucleotide mutase: purE (MC061_01685).
- 1-(5'-Phosphoribosyl)-5-amino-4-(N-succinocarboxamide)-imidazole <=> 1-(5'-Phosphoribosyl)-5-amino-4-imidazolecarboxamide. 1-(5'-Phosphoribosyl)-5-amino-4-(N-succinocarboxamide)-imidazole <=> Fumarate + 1-(5'-Phosphoribosyl)-5-amino-4-imidazolecarboxamide (R04559, EC 4.3.2.2). Catalysed by adenylosuccinate lyase: purB (MC061_02340).
- 1-(5'-Phosphoribosyl)-5-amino-4-imidazolecarboxamide <=> 1-(5'-Phosphoribosyl)-5-formamido-4-imidazolecarboxamide. 10-Formyltetrahydrofolate + 1-(5'-Phosphoribosyl)-5-amino-4-imidazolecarboxamide <=> Tetrahydrofolate + 1-(5'-Phosphoribosyl)-5-formamido-4-imidazolecarboxamide (R04560, EC 2.1.2.3). Catalysed by phosphoribosylaminoimidazolecarboxamide formyltransferase / IMP cyclohydrolase: purH.
- 2-Octaprenyl-6-methoxy-1,4-benzoquinone <=> 2-Octaprenyl-3-methyl-6-methoxy-1,4-benzoquinone. 2-Octaprenyl-6-methoxy-1,4-benzoquinone + S-Adenosyl-L-methionine <=> 2-Octaprenyl-3-methyl-6-methoxy-1,4-benzoquinone + S-Adenosyl-L-homocysteine (R04990). Catalysed by demethylmenaquinone methyltransferase / 2-methoxy-6-polyprenyl-1,4-benzoquinol methylase: ubiE.
- 2-Octaprenyl-3-methyl-5-hydroxy-6-methoxy-1,4-benzoquinone <=> Ubiquinone-8. 2-Octaprenyl-3-methyl-5-hydroxy-6-methoxy-1,4-benzoquinone + S-Adenosyl-L-methionine <=> Ubiquinone-8 + S-Adenosyl-L-homocysteine (R05614, EC 2.1.1.64). Catalysed by 2-polyprenyl-6-hydroxyphenyl methylase / 3-demethylubiquinone-9 3-methyltransferase: ubiG.
- Enzyme N6-(dihydrolipoyl)lysine + NAD+ <=> Enzyme N6-(lipoyl)lysine + NADH + H+ (R07618, EC 1.8.1.4). Catalysed by dihydrolipoyl dehydrogenase: lpdA.

Other genes on the map:
- ppdK (MC061_01290): pyruvate, orthophosphate dikinase [K01006; EC 2.7.9.1]
- plsX (MC061_00290): phosphate acyltransferase [K03621; EC 2.3.1.274]

Name of this pathway: Biosynthesis of secondary metabolites - Wolbachia endosymbiont of Howardula sp. HA_SPA
KEGG pathway wenh01110
Class: Pathway map
